One subsystem of Diaphorobacter-nitroreducens (paromita98/RECONSTRUCTION-OF-GENOME-SCALE-METABOLIC-MODEL), a genome-scale metabolic model of Diaphorobacter nitroreducens: 45 reactions and 8 genes.

- CoA + 3-Oxoadipyl-CoA → Acetyl-CoA + Succinyl-CoA in the cytosol. Succinyl-CoA:acetyl-CoA C-acyltransferase (EC 2.3.1.9, 2.3.1.16), encoded by NZ_CP016278_1_1199735_1200904 or NZ_CP016278_1_824498_825670.
- Acetyl-CoA + Propionyl-CoA ⇌ CoA + 2-Methylacetoacetyl-CoA in the cytosol. acetyl-CoA:propanoyl-CoA 2-C-acetyltransferase (EC 2.3.1.9, 2.3.1.16), encoded by NZ_CP016278_1_1199735_1200904 or NZ_CP016278_1_824498_825670.
- Acetyl-CoA + Butyryl-CoA ⇌ CoA + 3-Oxohexanoyl-CoA in the cytosol. butanoyl-CoA:acetyl-CoA C-butanoyltransferase (EC 2.3.1.9, 2.3.1.16), encoded by NZ_CP016278_1_1199735_1200904 or NZ_CP016278_1_824498_825670.
- NAD + (S)-Hydroxyhexanoyl-CoA ⇌ H+ + NADH + 3-Oxohexanoyl-CoA in the cytosol. (S)-Hydroxyhexanoyl-CoA:NAD+ oxidoreductase (EC 1.1.1.35), encoded by NZ_CP016278_1_3775333_3777411 or NZ_CP016278_1_683472_685577.
- Acetyl-CoA + Octanoyl-CoA ⇌ CoA + 3-Oxodecanoyl-CoA in the cytosol. Octanoyl-CoA:acetyl-CoA C-acyltransferase (EC 2.3.1.9, 2.3.1.16), encoded by NZ_CP016278_1_1199735_1200904 or NZ_CP016278_1_824498_825670.
- NAD + (S)-Hydroxydecanoyl-CoA ⇌ H+ + NADH + 3-Oxodecanoyl-CoA in the cytosol. (S)-Hydroxydecanoyl-CoA:NAD+ oxidoreductase (EC 1.1.1.35), encoded by NZ_CP016278_1_3775333_3777411 or NZ_CP016278_1_683472_685577.
- Acetyl-CoA + Myristoyl-CoA ⇌ CoA + 3-Oxopalmitoyl-CoA in the cytosol. myristoyl-CoA:acetylCoA C-myristoyltransferase (EC 2.3.1.9, 2.3.1.16), encoded by NZ_CP016278_1_1199735_1200904 or NZ_CP016278_1_824498_825670.
- NAD + (S)-3-Hydroxyhexadecanoyl-CoA ⇌ H+ + NADH + 3-Oxopalmitoyl-CoA in the cytosol. (S)-3-Hydroxyhexadecanoyl-CoA:NAD+ oxidoreductase (EC 1.1.1.35), encoded by NZ_CP016278_1_3775333_3777411 or NZ_CP016278_1_683472_685577.
- Acetyl-CoA + Decanoyl-CoA ⇌ CoA + 3-Oxododecanoyl-CoA in the cytosol. Decanoyl-CoA:acetyl-CoA C-acyltransferase (EC 2.3.1.9, 2.3.1.16), encoded by NZ_CP016278_1_1199735_1200904 or NZ_CP016278_1_824498_825670.
- NAD + (S)-3-Hydroxydodecanoyl-CoA ⇌ H+ + NADH + 3-Oxododecanoyl-CoA in the cytosol. (S)-3-Hydroxydodecanoyl-CoA:NAD+ oxidoreductase (EC 1.1.1.35), encoded by NZ_CP016278_1_3775333_3777411 or NZ_CP016278_1_683472_685577.
- Acetyl-CoA + Hexanoyl-CoA ⇌ CoA + 3-Oxooctanoyl-CoA in the cytosol. Hexanoyl-CoA:acetyl-CoA C-acyltransferase (EC 2.3.1.9, 2.3.1.16), encoded by NZ_CP016278_1_1199735_1200904 or NZ_CP016278_1_824498_825670.
- NAD + (S)-Hydroxyoctanoyl-CoA ⇌ H+ + NADH + 3-Oxooctanoyl-CoA in the cytosol. (S)-Hydroxyoctanoyl-CoA:NAD+ oxidoreductase (EC 1.1.1.35), encoded by NZ_CP016278_1_3775333_3777411 or NZ_CP016278_1_683472_685577.
- CoA + Benzoyl acetyl-CoA ⇌ H+ + Acetyl-CoA + Benzoyl-CoA in the cytosol. rxn03796 (EC 2.3.1.9, 2.3.1.16), encoded by NZ_CP016278_1_1199735_1200904 or NZ_CP016278_1_824498_825670.
- Acetyl-CoA + Acyl-CoA ⇌ CoA + 3-Oxoacyl-CoA in the cytosol. Acyl-CoA:acetyl-CoA C-acyltransferase (EC 2.3.1.9, 2.3.1.16), encoded by NZ_CP016278_1_1199735_1200904 or NZ_CP016278_1_824498_825670.
- NAD + (S)-3-Hydroxyacyl-CoA ⇌ H+ + NADH + 3-Oxoacyl-CoA in the cytosol. (3S)-3-Hydroxyacyl-CoA:NAD+ oxidoreductase (EC 1.1.1.35), encoded by NZ_CP016278_1_3775333_3777411 or NZ_CP016278_1_683472_685577.
- Acetyl-CoA + Lauroyl-CoA ⇌ CoA + 3-Oxotetradecanoyl-CoA in the cytosol. Lauroyl-CoA:acetyl-CoA C-acyltransferase (EC 2.3.1.9, 2.3.1.16), encoded by NZ_CP016278_1_1199735_1200904 or NZ_CP016278_1_824498_825670.
- H+ + NADH + 3-Oxotetradecanoyl-CoA → NAD + (S)-3-Hydroxytetradecanoyl-CoA in the cytosol. (S)-3-Hydroxytetradecanoyl-CoA:NAD+ oxidoreductase (EC 1.1.1.35), encoded by NZ_CP016278_1_3775333_3777411 or NZ_CP016278_1_683472_685577.
- Acetyl-CoA + OPC6-CoA ⇌ CoA + 3-Oxo-OPC8-CoA in the cytosol. rxn07681 (EC 2.3.1.9, 2.3.1.16), encoded by NZ_CP016278_1_1199735_1200904 or NZ_CP016278_1_824498_825670.
- NAD + 3-Hydroxy-OPC8-CoA ⇌ H+ + NADH + 3-Oxo-OPC8-CoA in the cytosol. rxn07680 (EC 1.1.1.35), encoded by NZ_CP016278_1_3775333_3777411 or NZ_CP016278_1_683472_685577.
- Acetyl-CoA + OPC4-CoA ⇌ CoA + 3-Oxo-OPC6-CoA in the cytosol. rxn07685 (EC 2.3.1.9, 2.3.1.16), encoded by NZ_CP016278_1_1199735_1200904 or NZ_CP016278_1_824498_825670.
- NAD + 3-Hydroxy-OPC6-CoA ⇌ H+ + NADH + 3-Oxo-OPC6-CoA in the cytosol. rxn07684 (EC 1.1.1.35), encoded by NZ_CP016278_1_3775333_3777411 or NZ_CP016278_1_683472_685577.
- Acetyl-CoA + (+)-7-Isojasmonic acid CoA ⇌ CoA + 3-Oxo-OPC4-CoA in the cytosol. rxn07689 (EC 2.3.1.9, 2.3.1.16), encoded by NZ_CP016278_1_1199735_1200904 or NZ_CP016278_1_824498_825670.
- NAD + 3-Hydroxy-OPC4-CoA ⇌ H+ + NADH + 3-Oxo-OPC4-CoA in the cytosol. rxn07688 (EC 1.1.1.35), encoded by NZ_CP016278_1_3775333_3777411 or NZ_CP016278_1_683472_685577.
- Acetyl-CoA + (4Z,7Z,10Z,13Z,16Z,19Z)-Docosahexaenoyl-CoA ⇌ CoA + (6Z,9Z,12Z,15Z,18Z,21Z)-3-Oxotetracosahexa-6,9,12,15,18,21-enoyl-CoA in the cytosol. rxn07727 (EC 2.3.1.9, 2.3.1.16), encoded by NZ_CP016278_1_1199735_1200904 or NZ_CP016278_1_824498_825670.
- Acetyl-CoA + (4Z,7Z,10Z,13Z,16Z)-Docosapentaenoyl-CoA ⇌ CoA + (6Z,9Z,12Z,15Z,18Z)-3-Oxotetracosapenta-6,9,12,15,18-enoyl-CoA in the cytosol. rxn07743 (EC 2.3.1.9, 2.3.1.16), encoded by NZ_CP016278_1_1199735_1200904 or NZ_CP016278_1_824498_825670.
- CoA + 7-Methyl-3-oxo-6-octenoyl-CoA ⇌ Acetyl-CoA + 5-Methylhex-4-enoyl-CoA in the cytosol. 7-methyl-3-oxo-6-octenoyl-CoA:acetyl-CoA C-acyltransferase (EC 2.3.1.9, 2.3.1.16), encoded by NZ_CP016278_1_1199735_1200904 or NZ_CP016278_1_824498_825670.
- CoA + 5-Methyl-3-oxo-4-hexenoyl-CoA ⇌ H+ + Acetyl-CoA + Dimethylacryloyl-CoA in the cytosol. 3-methylcrotonyl-CoA:acetyl-CoA C-acyltransferase (EC 2.3.1.9, 2.3.1.16), encoded by NZ_CP016278_1_1199735_1200904 or NZ_CP016278_1_824498_825670.
- H2O + 4-Hydroxybenzoyl-CoA → 2 H+ + CoA + 4-Hydroxybenzoate in the cytosol. 4-Hydroxybenzoyl-CoA hydrolase (EC 3.1.2.23), no gene assigned.
- ATP + CoA + 4-Coumarate → PPi + H+ + AMP + 4-Coumaroyl-CoA in the cytosol. 4-Coumarate:CoA ligase (AMP-forming) (EC 6.2.1.12), no gene assigned.
- ATP + CoA + Caffeate → PPi + H+ + AMP + Caffeoyl-CoA in the cytosol. Caffeate:CoA ligase (AMP-forming) (EC 6.2.1.12), no gene assigned.
- NAD + (S)-3-Hydroxybutyryl-CoA ⇌ H+ + NADH + Acetoacetyl-CoA in the cytosol. (S)-3-Hydroxybutanoyl-CoA:NAD+ oxidoreductase (EC 1.1.1.35), encoded by NZ_CP016278_1_3775333_3777411 or NZ_CP016278_1_683472_685577.
- ATP + CoA + Ferulate → PPi + H+ + AMP + Feruloyl-CoA in the cytosol. Ferulate:CoA ligase (AMP-forming) (EC 6.2.1.34), encoded by NZ_CP016278_1_2143657_2142227 or NZ_CP016278_1_2519788_2518409 or NZ_CP016278_1_3089015_3087606.
- ATP + CoA + Sinapate → PPi + H+ + AMP + Sinapoyl-CoA in the cytosol. Sinapate:CoA ligase (AMP-forming) (EC 6.2.1.12), no gene assigned.
- ATP + CoA + (E)-Cinnamate → PPi + H+ + AMP + Cinnamoyl-CoA in the cytosol. trans-Cinnamate:CoA ligase (AMP-forming) (EC 6.2.1.12), no gene assigned.
- NAD + 3alpha,7alpha,24-Trihydroxy-5beta-cholestanoyl-CoA ⇌ H+ + NADH + 3alpha,7alpha-Dihydroxy-5beta-24-oxocholestanoyl-CoA in the cytosol. 3alpha,7alpha,24-trihydroxy-5beta-cholestanoyl-CoA:NAD+ oxidoreductase (EC 1.1.1.35), encoded by NZ_CP016278_1_3775333_3777411 or NZ_CP016278_1_683472_685577.
- CoA + 3alpha,7alpha-Dihydroxy-5beta-24-oxocholestanoyl-CoA → Propionyl-CoA + Chenodeoxyglycocholoyl-CoA in the cytosol. acetyl-CoA C-acyltransferase, putative / 3-ketoacyl-CoA thiolase, putative (EC 2.3.1.9, 2.3.1.16), encoded by NZ_CP016278_1_1199735_1200904 or NZ_CP016278_1_824498_825670.
- NAD + 3alpha,7alpha,12alpha,24-Tetrahydroxy-5beta-cholestanoyl-CoA ⇌ H+ + NADH + 3alpha,7alpha,12alpha-Trihydroxy-5beta-24-oxocholestanoyl-CoA in the cytosol. 3alpha,7alpha,12alpha,24-tetrahydroxy-5beta-cholestanoyl-CoA:NAD+ oxidoreductase (EC 1.1.1.35), encoded by NZ_CP016278_1_3775333_3777411 or NZ_CP016278_1_683472_685577.
- NAD + (24R,25R)-3alpha,7alpha,12alpha,24-Tetrahydroxy-5beta-cholestan-26- oyl-CoA ⇌ H+ + NADH + 3alpha,7alpha,12alpha-Trihydroxy-5beta-24-oxocholestanoyl-CoA in the cytosol. 3alpha,7alpha,12alpha,24-tetrahydroxy-5beta-cholestanoyl-CoA:NAD+ oxidoreductase (EC 1.1.1.35), encoded by NZ_CP016278_1_3775333_3777411 or NZ_CP016278_1_683472_685577.
- NAD + (Hydroxymethylphenyl)succinyl-CoA ⇌ H+ + NADH + Benzoylsuccinyl-CoA in the cytosol. (3S)-3-Hydroxyacyl-CoA:NAD+ oxidoreductase (EC 1.1.1.35), encoded by NZ_CP016278_1_3775333_3777411 or NZ_CP016278_1_683472_685577.
- ATP + CoA + 5-Hydroxyferulate → PPi + AMP + 5-Hydroxyferuloyl-CoA in the cytosol. 4-coumarate:CoA ligase (AMP-forming) (EC 6.2.1.12), no gene assigned.
- H+ + NADH + 3-Oxoadipyl-CoA → NAD + (3S)-3-Hydroxyadipyl-CoA in the cytosol. (S)-3-hydroxyacyl-CoA:NAD+ oxidoreductase (EC 1.1.1.35), encoded by NZ_CP016278_1_3775333_3777411 or NZ_CP016278_1_683472_685577.
- NAD + 3-Hydroxy-5-methylhex-4-enoyl-CoA ⇌ H+ + NADH + 5-Methyl-3-oxo-4-hexenoyl-CoA in the cytosol. 3-hydroxy-5-methylhex-4-enoyl-CoA:NAD+ oxidoreductase (EC 1.1.1.35), encoded by NZ_CP016278_1_3775333_3777411 or NZ_CP016278_1_683472_685577.
- NAD + (S)-3-Hydroxyoctadecanoyl-CoA → H+ + NADH + 3-Oxostearoyl-CoA in the cytosol. 3-hydroxyacyl-CoA dehydrogenase (3-oxooctadecanoyl-CoA) (EC 1.1.1.35), encoded by NZ_CP016278_1_3775333_3777411 or NZ_CP016278_1_683472_685577.
- CoA + 3-Oxostearoyl-CoA → H+ + Acetyl-CoA + Palmitoyl-CoA in the cytosol. 3-ketoacyl-CoA thiolase (EC 2.3.1.9, 2.3.1.16), encoded by NZ_CP016278_1_1199735_1200904 or NZ_CP016278_1_824498_825670.
- NAD + (2R)-3-hydroxy-2-methylpropanoate ⇌ H+ + NADH + (2S)-2-methyl-3-oxopropanoate in the cytosol. 3-Hydroxy-2-methylpropanoate:NAD+ oxidoreductase (EC 1.1.1.35), encoded by NZ_CP016278_1_3775333_3777411 or NZ_CP016278_1_683472_685577 or NZ_CP016278_1_1116333_1117208.

Genes: NZ_CP016278_1_1199735_1200904, NZ_CP016278_1_824498_825670, NZ_CP016278_1_3775333_3777411, NZ_CP016278_1_683472_685577, NZ_CP016278_1_2143657_2142227, NZ_CP016278_1_2519788_2518409, NZ_CP016278_1_3089015_3087606, NZ_CP016278_1_1116333_1117208

Subsystem: 4-hydroxybenzoate biosynthesis III (plants)